One subsystem of Pseudomonas_aeruginosa_F9670_SEED_model (liaochen1988/Source_code_for_Pseudomonas_Metabolomics_Paper), a genome-scale metabolic model of Pseudomonas aeruginosa: 10 reactions and 14 genes.
The model file names no subsystems; reactions are grouped by the subsystem or pathway that their identifiers have in BiGG, VMH, KEGG or MetaCyc, so a group may be only a fragment of its pathway.

1. (S)-3-Hydroxybutanoyl-CoA:NADP+ oxidoreductase, EC 1.1.1.157
   NADP + (S)-3-Hydroxybutyryl-CoA <-> NADPH + H+ + Acetoacetyl-CoA  (cytosol_0)
   Genes: fig|287.6615.peg.3794 or fig|287.6615.peg.3794

2. benzoate 1,2-dioxygenase, EC 1.14.12.10
   NADH + O2 + H+ + Benzoate -> NAD + cis-1,2-dihydroxybenzoate  (cytosol_0)
   Genes: fig|287.6615.peg.2717 or (fig|287.6615.peg.2716 or fig|287.6615.peg.2722)

3. 1R 6S 1 6 dihydroxycyclohexa 2 4 diene 1 carboxylate NAD oxidoreductase decarboxylating, EC 1.3.1.25
   NAD + cis-1,2-dihydroxybenzoate -> NADH + CO2 + Catechol  (cytosol_0)
   Genes: fig|287.6615.peg.2719

4. Catechol:oxygen 1,2-oxidoreductase(decyclizing), EC 1.13.11.1
   O2 + Catechol -> 2 H+ + cis,cis-Muconate  (cytosol_0)
   Genes: fig|287.6615.peg.2727 or fig|287.6615.peg.2727

5. Protocatechuate:oxygen 3,4-oxidoreductase (decyclizing), EC 1.13.11.3
   O2 + Protocatechuate -> 2 H+ + 3-Carboxy-cis,cis-muconate  (cytosol_0)
   Genes: fig|287.6615.peg.171 or fig|287.6615.peg.170

6. 2-Carboxy-2,5-dihydro-5-oxofuran-2-acetate lyase (decyclizing), EC 5.5.1.2
   4-Carboxymuconolactone <-> H+ + 3-Carboxy-cis,cis-muconate  (cytosol_0)
   Genes: fig|287.6615.peg.255

7. rxn03871, EC 3.1.2.-
   H2O + 2-Oxocyclohexane-1-carbonyl-CoA <-> 2 H+ + Pimeloyl-CoA  (cytosol_0)
   Genes: fig|287.6615.peg.1401

8. 4-Carboxymuconolactone carboxy-lyase, EC 4.1.1.44
   H+ + 4-Carboxymuconolactone -> CO2 + 3-oxoadipate-enol-lactone  (cytosol_0)
   Genes: fig|287.6615.peg.5183 or fig|287.6615.peg.257

9. 4-Carboxymethylbut-3-en-4-olide enol-lactonohydrolase, EC 3.1.1.24
   H2O + 3-oxoadipate-enol-lactone -> H+ + 3-Oxoadipate  (cytosol_0)
   Genes: fig|287.6615.peg.256 or fig|287.6615.peg.531

10. rxn03898, EC 1.14.12.10
   NADPH + O2 + H+ + Benzoate -> NADP + cis-1,2-dihydroxybenzoate  (cytosol_0)
   Genes: fig|287.6615.peg.2717 or (fig|287.6615.peg.2716 or fig|287.6615.peg.2722)

Subsystem: Benzoate degradation